Retinol metabolism in Lacticaseibacillus rhamnosus
Subsystem of Lactobacillus rhamnosus strain WQ2 (Tjmoutinho/Lactobacillus), a genome-scale metabolic model of Lacticaseibacillus rhamnosus. It holds 4 reactions and 3 genes.
The model file names no subsystems; reactions are grouped by the subsystem or pathway that their identifiers have in BiGG, VMH, KEGG or MetaCyc, so a group may be only a fragment of its pathway.

1. Palmitoyl-CoA:retinol O-acyltransferase, EC 2.3.1.76
   Palmitoyl-CoA + Retinol <-> CoA + Retinol palmitate  (cytosol)
   Genes: 47715_._249_._peg_._505

2. Acyl-CoA:retinol O-acyltransferase, EC 2.3.1.76
   Retinol + Acyl-CoA <-> CoA + H+ + Retinyl ester  (cytosol)
   Genes: 47715_._249_._peg_._505

3. Retinol:NAD+ oxidoreductase, EC 1.1.1.1, 1.1.1.105
   NAD + Retinol <-> NADH + H+ + Retinal  (cytosol)
   Genes: 47715_._249_._peg_._2321 or 47715_._249_._peg_._310

4. Palmitoyl-CoA:retinol O-acyltransferase, EC 2.3.1.76
   Palmitoyl-CoA + 11-cis-Retinol <-> CoA + 11-cis-Retinyl palmitate  (cytosol)
   Genes: 47715_._249_._peg_._505

Genes: 47715_._249_._peg_._505, 47715_._249_._peg_._2321, 47715_._249_._peg_._310